Alanine and aspartate metabolism in Escherichia coli P0305260 2
Subsystem of AGORA2 Escherichia coli P0305260 2, a genome-scale metabolic model of Escherichia coli P0305260 2, version 2.01. It holds 10 reactions and 12 genes.

1. Alanine Racemase (ALAR), EC 5.1.1.1
   L-alanine ⇌ D-alanine  (cytosol)
   Genes: 1125645.3.1384.peg or 1125645.3.4452.peg

2. D-alanine--D-alanine ligase (EC 6.3.2.4) (ALAALA)
   2 D-alanine + ATP → ADP + D-Alanyl-D-alanine + proton + hydrogenphosphate  (cytosol)

3. D-Amino acid dehydrogenase (DAAD), EC 1.4.99.1
   D-alanine + Flavin adenine dinucleotide oxidized + Water → Flavin adenine dinucleotide reduced + Ammonium + Pyruvate  (cytosol)
   Genes: ECP03052602_RS07145

4. Argininosuccinate Lyase (ARGSL), EC 4.3.2.1
   N(omega)-(L-Arginino)succinate ⇌ L-arginine + Fumarate  (cytosol)
   Genes: 1125645.3.1344_25.peg or 1125645.3.4363_26.peg

5. Argininosuccinate Synthase (ARGSS), EC 6.3.4.5
   L-aspartate + ATP + L-citrulline → AMP + N(omega)-(L-Arginino)succinate + proton + Diphosphate  (cytosol)
   Genes: 1125645.3.3519_23.peg

6. Asparagine Synthase (Glutamine-Hydrolysing) (ASNS1), EC 6.3.5.4
   L-aspartate + ATP + L-glutamine + Water → AMP + L-asparagine + L-glutamate + proton + Diphosphate  (cytosol)
   Genes: 1125645.3.835_11.peg

7. L-Asparagine Amidohydrolase / Cyanoamino Acid Metabolism / Nitrogen Metabolism Ec:3.5.1.1 Ec:3.5.1.38 (r0127)
   L-asparagine + Water → L-aspartate + Ammonium  (cytosol)
   Genes: 1125645.3.1990_16.peg or 1125645.3.3273_15.peg

8. asparagine synthetase (ASNS2), EC 6.3.1.1
   L-aspartate + ATP + Ammonium → AMP + L-asparagine + proton + Diphosphate  (cytosol)
   Genes: 1125645.3.4150.peg

9. L-aspartase (ASPT), EC 4.3.1.1
   L-aspartate → Fumarate + Ammonium  (cytosol)
   Genes: ECP03052602_RS23190

10. Aspartate Transaminase (ASPTA), EC 2.6.1.1
   2-Oxoglutarate + L-aspartate ⇌ L-glutamate + Oxaloacetate  (cytosol)
   Genes: 1125645.3.1132.peg